One subsystem of Lactobacillus sp. UMNPBX5 (Tjmoutinho/Lactobacillus), a genome-scale metabolic model of Lactobacillus sp. UMNPBX5: 3 reactions and 3 genes.
The model file names no subsystems; reactions are grouped by the subsystem or pathway that their identifiers have in BiGG, VMH, KEGG or MetaCyc, so a group may be only a fragment of its pathway.

1. N-Formyl-L-aspartate amidohydrolase, EC 3.5.1.15, 3.5.1.8
   H2O + N-Formyl-L-aspartate <-> L-Aspartate + Formate  (cytosol)
   Genes: 2042042_._3_._peg_._251

2. N-Formimino-L-glutamate formiminohydrolase, EC 3.5.3.8
   L-Glutamate + Formamide -> H2O + N-Formimino-L-glutamate  (cytosol)
   Genes: 2042042_._3_._peg_._268

3. 5-Formiminotetrahydrofolate:L-glutamate N-formiminotransferase, EC 2.1.2.5
   L-Glutamate + 5-Formiminotetrahydrofolate <-> Tetrahydrofolate + N-Formimino-L-glutamate  (cytosol)
   Genes: 2042042_._3_._peg_._39

Subsystem: Histidine metabolism